One subsystem of Generated by homology with MetaCyc database (JunGeng/Microbiota-D3), a genome-scale metabolic model of Coprococcus eutactus ATCC 27759: 6 reactions and 6 genes.

reaction | equation | compartment | EC | gene rule | PMID
cob(I)alamin-dependent methionine synthase | 5-METHYL-THF-GLU-N + L-homocysteine → L-methionine + H4PteGlun | system | 2.1.1.13 | NQ536_RS06720 [WP_004850896.1] or NQ536_RS00670 [WP_004852224.1] | -
serine hydroxymethyltransferase;5,10-methylenetetrahydrofolate:glycine hydroxymethyltransferase | L-serine + H4PteGlun ⇌ glycine + (-)CH2H4folate + H2O | system | 2.1.2.1 | glyA [WP_004849557.1] | -
5,10-methylenetetrahydrofolate reductase;methylene tetrahydrofolate reductase | (-)CH2H4folate + NADH + H+ → 5-METHYL-THF-GLU-N + NAD+ | system | 1.5.1.20 | metF [WP_004850236.1] | -
NADP-dependent methylene tetrahydrofolate dehydrogenase;NADP+-dependent methylenetetrahydrofolate dehydrogenase;NADP-dependent methylenetetrahydrofolate dehydrogenase;5,10-methylenetetrahydrofolate:NADP+ oxidoreductase | (-)CH2H4folate + NADP+ ⇌ 5-10-METHENYL-THF-GLU-N + NADPH | system | 1.5.1.5 | folD [WP_022059044.1] | -
methenyl tetrahydrofolate cyclohydrolase;methenyltetrahydrofolate cyclohydrolase;5,10-methenyltetrahydrofolate 5-hydrolase (decyclizing);5,10-methenyl-tetrahydropteroyl-[gamma-Glu] 5-hydrolase (decyclizing) | 5-10-METHENYL-THF-GLU-N + H2O ⇌ FORMYL-THF-GLU-N + H+ | system | 3.5.4.9 | folD [WP_022059044.1] | -
formate--tetrahydrofolate ligase;formate:tetrahydrofolate ligase;formyltetrahydrofolate synthetase;formate:tetrahydropteroylpolyglutamate ligase;formate-tetrahydrofolate ligase | ATP + formate + H4PteGlun ⇌ ADP + FORMYL-THF-GLU-N + phosphate | system | 6.3.4.3 | NQ536_RS06115 [WP_004851128.1] | -

Subsystem: folate transformations I